Pathway: Ribosome - Cardinium endosymbiont of Sogatella furcifera
KEGG pathway cec03010
Organism: Cardinium endosymbiont of Sogatella furcifera (Prokaryotes > Bacteria > Bacteroidota > Cardinium)
The steps and any description are KEGG's general ones. This genome's genes are matched to them by orthology.
Class: Genetic Information Processing > Translation

## Genes
* CE557_472: ribosomal protein bS1 [K02945]
* CE557_656: ribosomal protein uS2 [K02967]
* CE557_701: ribosomal protein uS3 [K02982]
* CE557_720: ribosomal protein uS4 [K02986]
* CE557_712: ribosomal protein uS5 [K02988]
* CE557_267: ribosomal protein bS6 [K02990]
* CE557_545: ribosomal protein uS7 [K02992]
* CE557_709: Ribosomal protein S8 [K02994]
* CE557_655: Ribosomal protein S9/S16 [K02996]
* CE557_543: ribosomal protein uS10 [K02946]
* CE557_719: ribosomal protein uS11 [K02948]
* CE557_546: ribosomal protein uS12 [K02950]
* CE557_718: ribosomal protein uS13 [K02952]
* CE557_708: Ribosomal protein S14p/S29e [K02954]
* CE557_021: 30S ribosomal protein S15 [K02956]
* CE557_423: ribosomal protein bS16 [K02959]
* CE557_704: ribosomal protein uS17 [K02961]
* CE557_266: ribosomal protein bS18 [K02963]
* CE557_699: ribosomal protein uS19 [K02965]
* CE557_299: ribosomal protein bS20 [K02968]
* CE557_414: ribosomal protein bS21 [K02970]
* CE557_814: ribosomal protein uL1 [K02863]
* CE557_698: ribosomal protein uL2 [K02886]
* CE557_696: 50S ribosomal protein uL4 [K02926]
* CE557_707: Ribosomal protein L5 protein [K02931]
* CE557_710: ribosomal protein uL6 [K02933]
* CE557_816: ribosomal protein bL12 [K02935]
* CE557_265: ribosomal protein bL9 [K02939]
* CE557_815: Ribosomal protein L10 [K02864]
* CE557_813: ribosomal protein uL11 [K02867]
* CE557_654: ribosomal protein uL13 [K02871]
* CE557_705: ribosomal protein uL14 [K02874]
* CE557_714: ribosomal protein uL15 [K02876]
* CE557_702: ribosomal protein uL16 [K02878]
* CE557_722: ribosomal protein bL17 [K02879]
* CE557_711: ribosomal protein uL18 [K02881]
* CE557_383: ribosomal protein bL19 [K02884]
* CE557_743: ribosomal protein bL20 [K02887]
* CE557_421: ribosomal protein bL21 [K02888]
* CE557_700: ribosomal protein uL22 [K02890]
* CE557_697: Ribosomal protein L23 [K02892]
* CE557_706: ribosomal protein uL24 [K02895]
* CE557_390: Ctc-form [K02897]
* CE557_422: ribosomal protein bL27 [K02899]
* CE557_791: ribosomal protein bL28 [K02902]
* CE557_703: L29: ribosomal protein uL29 [K02904]
* CE557_713: ribosomal protein uL30 [K02907]
* CE557_149: L31: ribosomal protein bL31 [K02909]
* CE557_416: ribosomal protein bL32 [K02911]
* CE557_790: ribosomal protein bL33 [K02913]
* CE557_441: ribosomal protein bL34 [K02914]
* CE557_744: ribosomal protein bL35 [K02916]
* CE557_717: 50S ribosomal protein L36 [K02919]
* CE557_503: 16S ribosomal RNA [K01977]
* CE557_497: 23S ribosomal RNA [K01980]
* CE557_498: 5S ribosomal RNA [K01985]
